A KEGG organism pathway
Organism: Thiopseudomonas alkaliphila (Prokaryotes > Bacteria > other Gammaproteobacteria > Thiopseudomonas)
Genes are placed on KEGG's reference pathway by orthology. The organism may not use every step.

## Reaction sequence 1 (genes listed for only part of it)
1) Sulfate => Adenylyl sulfate. ATP + Sulfate <=> Diphosphate + Adenylyl sulfate (R00529, EC 2.7.7.4). Catalysed by sulfate adenylyltransferase subunit 1: AKN87_09245; sulfate adenylyltransferase subunit 2: AKN87_09250.
2) Adenylyl sulfate => 3'-Phosphoadenylyl sulfate. Reaction R00509. No gene is listed for this step.
3) 3'-Phosphoadenylyl sulfate => Sulfite. Thioredoxin + 3'-Phosphoadenylyl sulfate <=> Thioredoxin disulfide + Sulfite + Adenosine 3',5'-bisphosphate (R02021, EC 1.8.4.8). Catalysed by phosphoadenosine phosphosulfate reductase: AKN87_09255.
4) Sulfite => Hydrogen sulfide. Hydrogen sulfide + 3 NADP+ + 3 H2O <=> Sulfite + 3 NADPH + 3 H+ (R00858, EC 1.8.1.2). Catalysed by sulfite reductase (NADPH) flavoprotein alpha-component: AKN87_09670; sulfite reductase (NADPH) hemoprotein beta-component: AKN87_03565.

## Further reactions
  Thiosulfate => Tetrathionate. 2 Thiosulfate + 2 Ferricytochrome c <=> Tetrathionate + 2 Ferrocytochrome c (R00029, EC 1.8.2.2). Catalysed by thiosulfate dehydrogenase: AKN87_06270, AKN87_09635, AKN87_10805.
  Thiosulfate => Sulfate. Thiosulfate + 5 H2O + 8 Ferricytochrome c <=> 2 Sulfate + 8 Ferrocytochrome c + 10 H+ (R10151). Catalysed by sulfur-oxidizing protein SoxY: AKN87_02755.
  Hydrogen sulfide => L-Cysteine. O-Acetyl-L-serine + Hydrogen sulfide <=> L-Cysteine + Acetate (R00897, EC 2.5.1.47). Catalysed by cysteine synthase: AKN87_04270.
  Links Tetrathionate and Thiosulfate. Tetrathionate + 2 e- <=> 2 Thiosulfate (R10150). Catalysed by tetrathionate reductase subunit A: AKN87_08300; tetrathionate reductase subunit B: AKN87_08310; tetrathionate reductase subunit C: AKN87_08305.

This pathway is Sulfur cycle - Thiopseudomonas alkaliphila.
KEGG pathway pbb01320
Class: Pathway map
